One subsystem of AGORA2 Enterobacter cloacae EcWSU1, a genome-scale metabolic model of Enterobacter cloacae EcWSU1, version 2.01: 4 reactions and 2 genes.

reaction | equation | compartment | EC | gene rule | PMID
nitric oxide dioxygenase | Nicotinamide adenine dinucleotide - reduced + 2 Nitric oxide + 2 O2 => proton + Nicotinamide adenine dinucleotide + 2 Nitrate | cytosol | 1.14.12.17 | 1045856.3.3284_87.peg | -
nitrate reductase NADH | proton + Nicotinamide adenine dinucleotide - reduced + Nitrate => Water + Nicotinamide adenine dinucleotide + Nitrite | cytosol | 1.7.1.1 | 1045856.3.2556_34.peg | -
nitrate reductase NADPH | proton + Nicotinamide adenine dinucleotide phosphate - reduced + Nitrate => Water + Nicotinamide adenine dinucleotide phosphate + Nitrite | cytosol | 1.7.1.3 | 1045856.3.2556_34.peg | -
nitric oxide dioxygenase | Nicotinamide adenine dinucleotide phosphate - reduced + 2 Nitric oxide + 2 O2 => proton + Nicotinamide adenine dinucleotide phosphate + 2 Nitrate | cytosol | 1.14.12.17 | 1045856.3.3284_87.peg | -

Subsystem: Nitrogen metabolism